Histidine metabolism in Achromobacter xylosoxidans
Subsystem of Achromobacter xylosoxidans GCA_001815885.1 (cristalzucsd/Achromobacter_xylosoxidans), a genome-scale metabolic model of Achromobacter xylosoxidans. It holds 14 reactions and 18 genes.
The model file names no subsystems; reactions are grouped by the subsystem or pathway that their identifiers have in BiGG, VMH, KEGG or MetaCyc, so a group may be only a fragment of its pathway.

1. Phosphoribosylpyrophosphate synthetase, EC 2.7.6.1
   Alpha-D-Ribose 5-phosphate + ATP ⇌ H+ + 5-Phospho-alpha-D-ribose 1-diphosphate + AMP  (cytoplasm)
   Genes: G_OFS35789__46__1 [OFS35789.1]

2. ATP phosphoribosyltransferase, EC 2.4.2.17
   ATP + 5-Phospho-alpha-D-ribose 1-diphosphate → 1-(5-Phosphoribosyl)-ATP + Diphosphate  (cytoplasm)
   Genes: G_OFS35935__46__1 [OFS35935.1] and G_OFS65085__46__1 [OFS65085.1]

3. Phosphoribosyl-ATP pyrophosphatase, EC 3.6.1.31
   1-(5-Phosphoribosyl)-ATP + H2O → 1-(5-Phosphoribosyl)-AMP + H+ + Diphosphate  (cytoplasm)
   Genes: G_OFS35927__46__1 [OFS35927.1]

4. Phosphoribosyl-AMP cyclohydrolase, EC 3.5.4.19
   1-(5-Phosphoribosyl)-AMP + H2O → 1-(5-Phosphoribosyl)-5-[(5-phosphoribosylamino)methylideneamino]imidazole-4-carboxamide  (cytoplasm)
   Genes: G_OFS35928__46__1 [OFS35928.1]

5. 1-(5-phosphoribosyl)-5-[(5-phosphoribosylamino)methylideneamino)imidazole-4-carboxamide isomerase, EC 5.3.1.16
   1-(5-Phosphoribosyl)-5-[(5-phosphoribosylamino)methylideneamino]imidazole-4-carboxamide ⇌ 5-[(5-phospho-1-deoxyribulos-1-ylamino)methylideneamino]-1-(5-phosphoribosyl)imidazole-4-carboxamide  (cytoplasm)
   Genes: G_OFS35930__46__1 [OFS35930.1]

6. Imidazole-glycerol-3-phosphate synthase, EC 4.1.3.-, 2.4.2.-
   L-Glutamine + 5-[(5-phospho-1-deoxyribulos-1-ylamino)methylideneamino]-1-(5-phosphoribosyl)imidazole-4-carboxamide → H+ + 5-Amino-1-(5-Phospho-D-ribosyl)imidazole-4-carboxamide + D-erythro-1-(Imidazol-4-yl)glycerol 3-phosphate + L-Glutamate  (cytoplasm)
   Genes: G_OFS35931__46__1 [OFS35931.1] and G_OFS35929__46__1 [OFS35929.1]

7. Imidazoleglycerol-phosphate dehydratase, EC 4.2.1.19
   D-erythro-1-(Imidazol-4-yl)glycerol 3-phosphate → 3-(Imidazol-4-yl)-2-oxopropyl phosphate + H2O  (cytoplasm)
   Genes: G_OFS35932__46__1 [OFS35932.1]

8. Histidinol-phosphate transaminase, EC 2.6.1.9
   L-Glutamate + 3-(Imidazol-4-yl)-2-oxopropyl phosphate → 2-Oxoglutarate + L-Histidinol phosphate  (cytoplasm)
   Genes: G_OFS35933__46__1 [OFS35933.1] or G_OFS65090__46__1 [OFS65090.1]

9. Histidinol-phosphatase, EC 3.1.3.15
   L-Histidinol phosphate + H2O → Phosphate + L-Histidinol  (cytoplasm)
   Genes: G_OFS41608__46__1 [OFS41608.1] or G_OFS37337__46__1 [OFS37337.1]

10. Histidinol dehydrogenase, EC 1.1.1.23
   2 NAD+ + H2O + L-Histidinol → 3 H+ + L-Histidine + 2 NADH  (cytoplasm)
   Genes: G_OFS35934__46__1 [OFS35934.1]

11. Histidase r, EC 4.3.1.3
   L-Histidine → Ammonium + Urocanate  (cytoplasm)
   Genes: G_OFS27942__46__1 [OFS27942.1]

12. Urocanase, EC 4.2.1.49
   H2O + Urocanate → 4-Imidazolone-5-propanoate  (cytoplasm)
   Genes: G_OFS27944__46__1 [OFS27944.1]

13. 4 Imidazolone 5 propanoate propionase
   H2O + 4-Imidazolone-5-propanoate → N-Formimino-L-glutamate  (cytoplasm)
   Genes: G_OFS27941__46__1 [OFS27941.1]

14. N Formimino L glutamate formiminohydrolase
   H2O + N-Formimino-L-glutamate → L-Glutamate + Formamide  (cytoplasm)
   Genes: G_OFS42058__46__1 [OFS42058.1]